Pathway: Biosynthesis of cofactors - Arachidicoccus terrestris
KEGG pathway atee01240
Organism: Arachidicoccus terrestris (Prokaryotes > Bacteria > Bacteroidota > Arachidicoccus)
The steps and any description are KEGG's general ones. This genome's genes are matched to them by orthology.
Class: Pathway map

Heme biosynthesis, plants and bacteria, glutamate => heme (module M00121, complete in this genome):
(1) L-Glutamate => L-Glutamyl-tRNA(Glu). tRNA(Glu) + L-Glutamate + ATP <=> L-Glutamyl-tRNA(Glu) + Diphosphate + AMP (R05578, EC 6.1.1.17). Catalysed by glutamyl-tRNA synthetase: gltX (K9M52_11160).
(2) L-Glutamyl-tRNA(Glu) => (S)-4-Amino-5-oxopentanoate. L-Glutamyl-tRNA(Glu) + NADPH + H+ <=> (S)-4-Amino-5-oxopentanoate + tRNA(Glu) + NADP+ (R04109, EC 1.2.1.70). Catalysed by glutamyl-tRNA reductase: hemA (K9M52_09520).
(3) (S)-4-Amino-5-oxopentanoate => 5-Aminolevulinate. 5-Aminolevulinate <=> (S)-4-Amino-5-oxopentanoate (R02272, EC 5.4.3.8). Catalysed by glutamate-1-semialdehyde 2,1-aminomutase: hemL (K9M52_09380).
(4) 5-Aminolevulinate => Porphobilinogen. 2 5-Aminolevulinate <=> Porphobilinogen + 2 H2O (R00036, EC 4.2.1.24). Catalysed by porphobilinogen synthase: hemB (K9M52_09495).
(5) Porphobilinogen => Hydroxymethylbilane. 4 Porphobilinogen + H2O <=> Hydroxymethylbilane + 4 Ammonia (R00084, EC 2.5.1.61). Catalysed by hydroxymethylbilane synthase: hemC (K9M52_09515).
(6) Hydroxymethylbilane => Uroporphyrinogen III. Hydroxymethylbilane <=> Uroporphyrinogen III + H2O (R03165, EC 4.2.1.75). Catalysed by uroporphyrinogen-III synthase: K9M52_06075, K9M52_09510.
(7) Uroporphyrinogen III => Coproporphyrinogen III. Uroporphyrinogen III <=> Coproporphyrinogen III + 4 CO2 (R03197, EC 4.1.1.37). Catalysed by uroporphyrinogen decarboxylase: hemE (K9M52_09505).
(8) Coproporphyrinogen III => Protoporphyrinogen IX. Coproporphyrinogen III + Oxygen <=> Protoporphyrinogen IX + 2 CO2 + 2 H2O (R03220, EC 1.3.3.3). Catalysed by coproporphyrinogen III oxidase: hemF (K9M52_09500).
(9) Protoporphyrinogen IX => Protoporphyrin. Protoporphyrinogen IX + 3 Acceptor <=> Protoporphyrin + 3 Reduced acceptor (R12605, EC 1.3.99.-). Catalysed by protoporphyrinogen IX oxidase: K9M52_06005.
(10) Protoporphyrin => Heme. Protoporphyrin + Fe2+ <=> Heme + 2 H+ (R00310, EC 4.98.1.1). Catalysed by protoporphyrin/coproporphyrin ferrochelatase: hemH (K9M52_06000).

Menaquinone biosynthesis, futalosine pathway (module M00930, complete in this genome):
(1) Chorismate => 3-[(1-Carboxyvinyl)oxy]benzoate. Chorismate <=> 3-[(1-Carboxyvinyl)oxy]benzoate + H2O (R10666, EC 4.2.1.151). Catalysed by chorismate dehydratase: K9M52_02750.
(2) 3-[(1-Carboxyvinyl)oxy]benzoate => 6-Amino-6-deoxyfutalosine. S-Adenosyl-L-methionine + 3-[(1-Carboxyvinyl)oxy]benzoate + H2O <=> 6-Amino-6-deoxyfutalosine + L-Methionine + HCO3- (R10667, EC 2.5.1.120). Catalysed by aminodeoxyfutalosine synthase: mqnE (K9M52_12630).
(3) 6-Amino-6-deoxyfutalosine => Futalosine. 6-Amino-6-deoxyfutalosine + H2O <=> Futalosine + Ammonia (R10695, EC 3.5.4.40). Catalysed by aminodeoxyfutalosine deaminase: K9M52_09725.
(4) Futalosine => Dehypoxanthine futalosine. Futalosine + H2O <=> Dehypoxanthine futalosine + Hypoxanthine (R08587, EC 3.2.2.26). Catalysed by futalosine hydrolase: mqnB (K9M52_09010).
(5) Dehypoxanthine futalosine => Cyclic dehypoxanthine futalosine. Dehypoxanthine futalosine + S-Adenosyl-L-methionine <=> Cyclic dehypoxanthine futalosine + 5'-Deoxyadenosine + L-Methionine (R08588, EC 1.21.98.1). Catalysed by cyclic dehypoxanthinyl futalosine synthase: mqnC (K9M52_16900).
(6) Cyclic dehypoxanthine futalosine => 1,4-Dihydroxy-6-naphthoate. Cyclic dehypoxanthine futalosine <=> 1,4-Dihydroxy-6-naphthoate + Glycerone (R08589, EC 4.1.99.29). Catalysed by 5,8-dihydroxy-2-naphthoate synthase: K9M52_09635.

Pyrimidine ribonucleotide biosynthesis, UMP => UDP/UTP,CDP/CTP (module M00052, complete in this genome):
(1) UMP <=> UDP. ATP + UMP <=> ADP + UDP (R00158, EC 2.7.4.22). Catalysed by uridylate kinase: pyrH (K9M52_15730).
(2) UDP <=> UTP. ATP + UDP <=> ADP + UTP (R00156, EC 2.7.4.6). Catalysed by nucleoside-diphosphate kinase: K9M52_17315.
(3) UTP => CTP. ATP + UTP + Ammonia <=> ADP + Orthophosphate + CTP (R00571, EC 6.3.4.2). Catalysed by CTP synthase: K9M52_06085. Alternatively: ATP + UTP + L-Glutamine + H2O <=> ADP + Orthophosphate + CTP + L-Glutamate (R00573, EC 6.3.4.2). Catalysed by CTP synthase: K9M52_06085.
(4) CTP <=> CDP. ATP + CDP <=> ADP + CTP (R00570, EC 2.7.4.6). Catalysed by nucleoside-diphosphate kinase: K9M52_17315.

NAD biosynthesis, aspartate => quinolinate => NAD (module M00115, complete in this genome):
(1) L-Aspartate => Iminoaspartate. L-Aspartate + Oxygen <=> Iminoaspartate + Hydrogen peroxide (R00481, EC 1.4.3.16). Catalysed by L-aspartate oxidase: nadB (K9M52_03560).
(2) Iminoaspartate => Quinolinate. Quinolinate + 2 H2O + Orthophosphate <=> Iminoaspartate + Glycerone phosphate (R04292, EC 2.5.1.72). Catalysed by quinolinate synthase: nadA (K9M52_09355).
(3) Quinolinate => Nicotinate D-ribonucleotide. Nicotinate D-ribonucleotide + Diphosphate + CO2 <=> Quinolinate + 5-Phospho-alpha-D-ribose 1-diphosphate (R03348, EC 2.4.2.19). Catalysed by nicotinate-nucleotide pyrophosphorylase (carboxylating): nadC (K9M52_16240).
(4) Nicotinate D-ribonucleotide => Deamino-NAD+. ATP + Nicotinate D-ribonucleotide <=> Diphosphate + Deamino-NAD+ (R03005, EC 2.7.7.18). Catalysed by nicotinate-nucleotide adenylyltransferase: K9M52_09330.
(5) Deamino-NAD+ => NAD+. ATP + Deamino-NAD+ + L-Glutamine + H2O <=> AMP + Diphosphate + NAD+ + L-Glutamate (R00257, EC 6.3.5.1). Catalysed by NAD+ synthase (glutamine-hydrolysing): K9M52_09710.

Coenzyme A biosynthesis, pantothenate => CoA (module M00120, complete in this genome):
(1) Pantothenate => D-4'-Phosphopantothenate. ATP + Pantothenate <=> ADP + D-4'-Phosphopantothenate (R03018, EC 2.7.1.33). Catalysed by type III pantothenate kinase: K9M52_05445.
(2) D-4'-Phosphopantothenate => (R)-4'-Phosphopantothenoyl-L-cysteine. CTP + D-4'-Phosphopantothenate + L-Cysteine <=> CMP + Diphosphate + (R)-4'-Phosphopantothenoyl-L-cysteine (R04231, EC 6.3.2.5). Catalysed by phosphopantothenoylcysteine decarboxylase / phosphopantothenate---cysteine ligase: coaBC (K9M52_03745).
(3) (R)-4'-Phosphopantothenoyl-L-cysteine => Pantetheine 4'-phosphate. (R)-4'-Phosphopantothenoyl-L-cysteine <=> Pantetheine 4'-phosphate + CO2 (R03269, EC 4.1.1.36). Catalysed by phosphopantothenoylcysteine decarboxylase / phosphopantothenate---cysteine ligase: coaBC.
(4) Pantetheine 4'-phosphate => Dephospho-CoA. ATP + Pantetheine 4'-phosphate <=> Diphosphate + Dephospho-CoA (R03035, EC 2.7.7.3). Catalysed by pantetheine-phosphate adenylyltransferase: coaD (K9M52_14480).
(5) Dephospho-CoA => CoA. ATP + Dephospho-CoA <=> ADP + CoA (R00130, EC 2.7.1.24). Catalysed by dephospho-CoA kinase: coaE (K9M52_17385).

Adenine ribonucleotide biosynthesis, IMP => ADP,ATP (module M00049, complete in this genome):
(1) IMP => N6-(1,2-Dicarboxyethyl)-AMP. GTP + IMP + L-Aspartate <=> GDP + Orthophosphate + N6-(1,2-Dicarboxyethyl)-AMP (R01135, EC 6.3.4.4). Catalysed by adenylosuccinate synthase: K9M52_11505.
(2) N6-(1,2-Dicarboxyethyl)-AMP => AMP. N6-(1,2-Dicarboxyethyl)-AMP <=> Fumarate + AMP (R01083, EC 4.3.2.2). Catalysed by adenylosuccinate lyase: purB (K9M52_02755).
(3) AMP => ADP. ATP + AMP <=> 2 ADP (R00127, EC 2.7.4.3). Catalysed by adenylate kinase: K9M52_07295.
(4) ADP => ATP. ATP + NDP <=> ADP + Nucleoside triphosphate (R00331, EC 2.7.4.6). Catalysed by nucleoside-diphosphate kinase: K9M52_17315.

Lipoic acid biosynthesis, plants and bacteria, octanoyl-ACP => dihydrolipoyl-E2/H (module M00881, complete in this genome):
(1) Octanoyl-[acp] => [Lipoyl-carrier protein E2]-N6-octanoyl-L-lysine. Octanoyl-[acp] + Lipoyl-carrier protein E2 <=> [Lipoyl-carrier protein E2]-N6-octanoyl-L-lysine + Acyl-carrier protein (R12427, EC 2.3.1.181). Catalysed by lipoyl(octanoyl) transferase: lipB (K9M52_11135).
(2) [Lipoyl-carrier protein E2]-N6-octanoyl-L-lysine => Enzyme N6-(dihydrolipoyl)lysine. [Lipoyl-carrier protein E2]-N6-octanoyl-L-lysine + [Fe-S] cluster scaffold protein carrying a [4Fe-4S]2+ cluster + 2 S-Adenosyl-L-methionine + 2 Reduced [2Fe-2S] ferredoxin + 8 H+ <=> Enzyme N6-(dihydrolipoyl)lysine + [Fe-S] cluster scaffold protein + 2 Hydrogen sulfide + 4 Fe2+ + 2 L-Methionine + 2 5'-Deoxyadenosine + 2 Oxidized [2Fe-2S] ferredoxin (R12423, EC 2.8.1.8). Catalysed by lipoyl synthase: lipA (K9M52_01845).
(3) From the substrate of step 1: Octanoyl-[acp] => [Glycine cleavage system H]-N6-octanoyl-L-lysine. Octanoyl-[acp] + Glycine cleavage system H <=> [Glycine cleavage system H]-N6-octanoyl-L-lysine + Acyl-carrier protein (R12428, EC 2.3.1.181). Catalysed by lipoyl(octanoyl) transferase: lipB.
(4) [Glycine cleavage system H]-N6-octanoyl-L-lysine => Dihydrolipoylprotein. [Glycine cleavage system H]-N6-octanoyl-L-lysine + [Fe-S] cluster scaffold protein carrying a [4Fe-4S]2+ cluster + 2 S-Adenosyl-L-methionine + 2 Reduced [2Fe-2S] ferredoxin + 8 H+ <=> Dihydrolipoylprotein + [Fe-S] cluster scaffold protein + 2 Hydrogen sulfide + 4 Fe2+ + 2 L-Methionine + 2 5'-Deoxyadenosine + 2 Oxidized [2Fe-2S] ferredoxin (R12424, EC 2.8.1.8). Catalysed by lipoyl synthase: lipA.

Riboflavin biosynthesis, plants and bacteria, GTP => riboflavin/FMN/FAD (module M00125, partly present):
(1) GTP => 2,5-Diamino-6-(5-phospho-D-ribosylamino)pyrimidin-4(3H)-one. GTP + 4 H2O <=> Formate + 2,5-Diamino-6-(5-phospho-D-ribosylamino)pyrimidin-4(3H)-one + 2 Orthophosphate (R00425, EC 3.5.4.25). Catalysed by 3,4-dihydroxy 2-butanone 4-phosphate synthase / GTP cyclohydrolase II: K9M52_02250, ribB (K9M52_11080).
(2) 2,5-Diamino-6-(5-phospho-D-ribosylamino)pyrimidin-4(3H)-one => 5-Amino-6-(5'-phosphoribosylamino)uracil. 2,5-Diamino-6-(5-phospho-D-ribosylamino)pyrimidin-4(3H)-one + H2O <=> 5-Amino-6-(5'-phosphoribosylamino)uracil + Ammonia (R03459, EC 3.5.4.26). Catalysed by diaminohydroxyphosphoribosylaminopyrimidine deaminase / 5-amino-6-(5-phosphoribosylamino)uracil reductase: ribD (K9M52_14340).
(3) 5-Amino-6-(5'-phosphoribosylamino)uracil => 5-Amino-6-(5'-phospho-D-ribitylamino)uracil. 5-Amino-6-(5'-phospho-D-ribitylamino)uracil + NADP+ <=> 5-Amino-6-(5'-phosphoribosylamino)uracil + NADPH + H+ (R03458, EC 1.1.1.193). Catalysed by diaminohydroxyphosphoribosylaminopyrimidine deaminase / 5-amino-6-(5-phosphoribosylamino)uracil reductase: ribD.
(4) 5-Amino-6-(5'-phospho-D-ribitylamino)uracil => 5-Amino-6-(1-D-ribitylamino)uracil. Reaction R07280. No gene is listed for this step.
(5) New starting compound: D-Ribulose 5-phosphate => L-3,4-Dihydroxybutan-2-one 4-phosphate. D-Ribulose 5-phosphate <=> L-3,4-Dihydroxybutan-2-one 4-phosphate + Formate (R07281, EC 4.1.99.12). Catalysed by 3,4-dihydroxy 2-butanone 4-phosphate synthase / GTP cyclohydrolase II: K9M52_02250, ribB.
(6) 5-Amino-6-(1-D-ribitylamino)uracil + L-3,4-Dihydroxybutan-2-one 4-phosphate => 6,7-Dimethyl-8-(D-ribityl)lumazine. 5-Amino-6-(1-D-ribitylamino)uracil + L-3,4-Dihydroxybutan-2-one 4-phosphate <=> 6,7-Dimethyl-8-(D-ribityl)lumazine + 2 H2O + Orthophosphate (R04457, EC 2.5.1.78). Catalysed by 6,7-dimethyl-8-ribityllumazine synthase: ribH (K9M52_17275).
(7) 6,7-Dimethyl-8-(D-ribityl)lumazine => Riboflavin. 2 6,7-Dimethyl-8-(D-ribityl)lumazine <=> Riboflavin + 5-Amino-6-(1-D-ribitylamino)uracil (R00066, EC 2.5.1.9). Catalysed by riboflavin synthase: K9M52_17455.
(8) Riboflavin => FMN. ATP + Riboflavin <=> ADP + FMN (R00549, EC 2.7.1.26). Catalysed by riboflavin kinase / FMN adenylyltransferase: K9M52_05310.
(9) FMN => FAD. ATP + FMN <=> Diphosphate + FAD (R00161, EC 2.7.7.2). Catalysed by riboflavin kinase / FMN adenylyltransferase: K9M52_05310.

Tetrahydrofolate biosynthesis, mediated by ribA and trpF, GTP => THF (module M00840, partly present):
(1) GTP => 2,5-Diamino-6-(5-phospho-D-ribosylamino)pyrimidin-4(3H)-one. Reaction R00425 (K9M52_02250, ribB), as in step 1 of module M00125.
(2) 2,5-Diamino-6-(5-phospho-D-ribosylamino)pyrimidin-4(3H)-one => Dihydroneopterin phosphate. Reaction R11072. No gene is listed for this step.
(3) Dihydroneopterin phosphate => 7,8-Dihydroneopterin. Reaction R04621. No gene is listed for this step.
(4) 7,8-Dihydroneopterin => 6-(Hydroxymethyl)-7,8-dihydropterin. 7,8-Dihydroneopterin <=> Glycolaldehyde + 6-(Hydroxymethyl)-7,8-dihydropterin (R03504, EC 4.1.2.25). Catalysed by 7,8-dihydroneopterin aldolase/epimerase/oxygenase: K9M52_16985.
(5) 6-(Hydroxymethyl)-7,8-dihydropterin => 6-Hydroxymethyl-7,8-dihydropterin diphosphate. ATP + 6-(Hydroxymethyl)-7,8-dihydropterin <=> AMP + 6-Hydroxymethyl-7,8-dihydropterin diphosphate (R03503, EC 2.7.6.3). Catalysed by 2-amino-4-hydroxy-6-hydroxymethyldihydropteridine diphosphokinase: folK (K9M52_11365).
(6) From the product of step 4: 6-(Hydroxymethyl)-7,8-dihydropterin => Dihydropteroate. 6-(Hydroxymethyl)-7,8-dihydropterin + 4-Aminobenzoate <=> Dihydropteroate + H2O (R03066, EC 2.5.1.15). Catalysed by dihydropteroate synthase: folP (K9M52_09695).
(7) From the product of step 5: 6-Hydroxymethyl-7,8-dihydropterin diphosphate => Dihydropteroate. 6-Hydroxymethyl-7,8-dihydropterin diphosphate + 4-Aminobenzoate <=> Diphosphate + Dihydropteroate (R03067, EC 2.5.1.15). Catalysed by dihydropteroate synthase: folP.
(8) Dihydropteroate => Dihydrofolate. ATP + Dihydropteroate + L-Glutamate <=> ADP + Orthophosphate + Dihydrofolate (R02237, EC 6.3.2.12, 6.3.2.17). Catalysed by dihydrofolate synthase / folylpolyglutamate synthase: K9M52_14035.
(9) Dihydrofolate <=> Tetrahydrofolate. Tetrahydrofolate + NAD+ <=> Dihydrofolate + NADH + H+ (R00936, EC 1.5.1.3). Catalysed by dihydrofolate reductase: K9M52_11625. Alternatively: Tetrahydrofolate + NADP+ <=> Dihydrofolate + NADPH + H+ (R00939, EC 1.5.1.3). Catalysed by dihydrofolate reductase: K9M52_11625.

Thiamine biosynthesis, prokaryotes, AIR (+ DXP/tyrosine) => TMP/TPP (module M00127, partly present):
(1) Sulfur-carrier protein => Adenylyl-[sulfur-carrier protein]. Reaction R07459. No gene is listed for this step.
(2) Adenylyl-[sulfur-carrier protein] => Thiocarboxy-[sulfur-carrier protein]. Reaction R07461. No gene is listed for this step.
(3) New starting compound: L-Tyrosine => Iminoglycine. L-Tyrosine + S-Adenosyl-L-methionine + Reduced acceptor <=> Iminoglycine + 4-Cresol + 5'-Deoxyadenosine + L-Methionine + Acceptor (R10246, EC 4.1.99.19). Catalysed by 2-iminoacetate synthase: thiH (K9M52_02320).
(4) 1-Deoxy-D-xylulose 5-phosphate + Iminoglycine + Thiocarboxy-[sulfur-carrier protein] => 2-[(2R,5Z)-2-Carboxy-4-methylthiazol-5(2H)-ylidene]ethyl phosphate. 1-Deoxy-D-xylulose 5-phosphate + Iminoglycine + Thiocarboxy-[sulfur-carrier protein] <=> 2-[(2R,5Z)-2-Carboxy-4-methylthiazol-5(2H)-ylidene]ethyl phosphate + Sulfur-carrier protein + 2 H2O (R10247, EC 2.8.1.10). Catalysed by thiazole synthase: K9M52_02325.
(5) 2-[(2R,5Z)-2-Carboxy-4-methylthiazol-5(2H)-ylidene]ethyl phosphate => 2-(2-Carboxy-4-methylthiazol-5-yl)ethyl phosphate. Reaction R09977. No gene is listed for this step.
(6) New starting compound: Aminoimidazole ribotide => 4-Amino-2-methyl-5-(phosphooxymethyl)pyrimidine. Aminoimidazole ribotide + S-Adenosyl-L-methionine <=> 4-Amino-2-methyl-5-(phosphooxymethyl)pyrimidine + 5'-Deoxyadenosine + L-Methionine + Formate + CO (R03472, EC 4.1.99.17). Catalysed by phosphomethylpyrimidine synthase: thiC (K9M52_02345).
(7) 4-Amino-2-methyl-5-(phosphooxymethyl)pyrimidine => 4-Amino-5-hydroxymethyl-2-methylpyrimidine diphosphate. ATP + 4-Amino-2-methyl-5-(phosphooxymethyl)pyrimidine <=> ADP + 4-Amino-5-hydroxymethyl-2-methylpyrimidine diphosphate (R04509, EC 2.7.4.7). Catalysed by hydroxymethylpyrimidine/phosphomethylpyrimidine kinase: K9M52_02335.
(8) 4-Amino-5-hydroxymethyl-2-methylpyrimidine diphosphate + 2-(2-Carboxy-4-methylthiazol-5-yl)ethyl phosphate => Thiamin monophosphate. 4-Amino-5-hydroxymethyl-2-methylpyrimidine diphosphate + 2-(2-Carboxy-4-methylthiazol-5-yl)ethyl phosphate <=> Thiamin monophosphate + Diphosphate + CO2 (R10712, EC 2.5.1.3). Catalysed by thiamine-phosphate pyrophosphorylase: K9M52_02330, K9M52_02340.
(9) Thiamin monophosphate => Thiamin diphosphate. ATP + Thiamin monophosphate <=> ADP + Thiamin diphosphate (R00617, EC 2.7.4.16). Catalysed by thiamine-monophosphate kinase: thiL (K9M52_08420).

De novo pyrimidine biosynthesis, glutamine (+ PRPP) => UMP (module M00051, partly present):
(1) L-Glutamine => Carbamoyl phosphate. 2 ATP + L-Glutamine + HCO3- + H2O <=> 2 ADP + Orthophosphate + L-Glutamate + Carbamoyl phosphate (R00575, EC 6.3.5.5). Catalysed by carbamoyl-phosphate synthase large subunit: carB (K9M52_05635); carbamoyl-phosphate synthase small subunit: carA (K9M52_04925).
(2) Carbamoyl phosphate => N-Carbamoyl-L-aspartate. Carbamoyl phosphate + L-Aspartate <=> Orthophosphate + N-Carbamoyl-L-aspartate (R01397, EC 2.1.3.2). Catalysed by aspartate carbamoyltransferase catalytic subunit: K9M52_14475.
(3) N-Carbamoyl-L-aspartate => (S)-Dihydroorotate. (S)-Dihydroorotate + H2O <=> N-Carbamoyl-L-aspartate (R01993, EC 3.5.2.3). Catalysed by dihydroorotase: K9M52_05765, K9M52_16565.
(4) (S)-Dihydroorotate => Orotate. (S)-Dihydroorotate + Quinone <=> Orotate + Hydroquinone (R01868, EC 1.3.5.2). Catalysed by dihydroorotate dehydrogenase: K9M52_16935.
(5) Orotate + 5-Phospho-alpha-D-ribose 1-diphosphate => Orotidine 5'-phosphate. Orotidine 5'-phosphate + Diphosphate <=> Orotate + 5-Phospho-alpha-D-ribose 1-diphosphate (R01870, EC 2.4.2.10). Catalysed by orotate phosphoribosyltransferase: pyrE (K9M52_15180).
(6) Orotidine 5'-phosphate => UMP. Orotidine 5'-phosphate <=> UMP + CO2 (R00965, EC 4.1.1.23). Catalysed by orotidine-5'-phosphate decarboxylase: pyrF (K9M52_13305).

Pimeloyl-ACP biosynthesis, BioC-BioH pathway, malonyl-ACP => pimeloyl-ACP (module M00572, partly present):
(1) Malonyl-[acyl-carrier protein] => Malonyl-[acp] methyl ester. Reaction R09543. No gene is listed for this step.
(2) Malonyl-[acp] methyl ester => 3-Ketoglutaryl-[acp] methyl ester. Malonyl-[acp] methyl ester + Malonyl-[acyl-carrier protein] <=> 3-Ketoglutaryl-[acp] methyl ester + CO2 + Acyl-carrier protein (R10115, EC 2.3.1.179). Catalysed by 3-oxoacyl-[acyl-carrier-protein] synthase II: fabF (K9M52_08940), fabF (K9M52_17705).
(3) 3-Ketoglutaryl-[acp] methyl ester => 3-Hydroxyglutaryl-[acp] methyl ester. 3-Ketoglutaryl-[acp] methyl ester + NADPH + H+ <=> 3-Hydroxyglutaryl-[acp] methyl ester + NADP+ (R10116, EC 1.1.1.100). Catalysed by 3-oxoacyl-[acyl-carrier protein] reductase: fabG (K9M52_07140), K9M52_17075, K9M52_17975.
(4) 3-Hydroxyglutaryl-[acp] methyl ester => Enoylglutaryl-[acp] methyl ester. Reaction R10117. No gene is listed for this step.
(5) Enoylglutaryl-[acp] methyl ester => Glutaryl-[acp] methyl ester. Enoylglutaryl-[acp] methyl ester + NADPH + H+ <=> Glutaryl-[acp] methyl ester + NADP+ (R10118, EC 1.3.1.10). Catalysed by enoyl-[acyl-carrier protein] reductase I: K9M52_10580.
(6) Glutaryl-[acp] methyl ester => 3-Ketopimeloyl-[acp] methyl ester. Glutaryl-[acp] methyl ester + Malonyl-[acyl-carrier protein] <=> 3-Ketopimeloyl-[acp] methyl ester + CO2 + Acyl-carrier protein (R10119, EC 2.3.1.179). Catalysed by 3-oxoacyl-[acyl-carrier-protein] synthase II: fabF.
(7) 3-Ketopimeloyl-[acp] methyl ester => 3-Hydroxypimeloyl-[acp] methyl ester. 3-Ketopimeloyl-[acp] methyl ester + NADPH + H+ <=> 3-Hydroxypimeloyl-[acp] methyl ester + NADP+ (R10120, EC 1.1.1.100). Catalysed by 3-oxoacyl-[acyl-carrier protein] reductase: fabG, K9M52_17075, K9M52_17975.
(8) 3-Hydroxypimeloyl-[acp] methyl ester => Enoylpimeloyl-[acp] methyl ester. Reaction R10121. No gene is listed for this step.
(9) Enoylpimeloyl-[acp] methyl ester => Pimeloyl-[acyl-carrier protein] methyl ester. Enoylpimeloyl-[acp] methyl ester + NADPH + H+ <=> Pimeloyl-[acyl-carrier protein] methyl ester + NADP+ (R10122, EC 1.3.1.10). Catalysed by enoyl-[acyl-carrier protein] reductase I: K9M52_10580.
(10) Pimeloyl-[acyl-carrier protein] methyl ester => Pimeloyl-[acyl-carrier protein]. Reaction R09725. No gene is listed for this step.

Pantothenate biosynthesis, valine/L-aspartate => pantothenate (module M00119, partly present):
(1) L-Valine <=> 3-Methyl-2-oxobutanoic acid. L-Valine + 2-Oxoglutarate <=> 3-Methyl-2-oxobutanoic acid + L-Glutamate (R01214, EC 2.6.1.42). Catalysed by branched-chain amino acid aminotransferase: K9M52_15035.
(2) 3-Methyl-2-oxobutanoic acid => 2-Dehydropantoate. 5,10-Methylenetetrahydrofolate + 3-Methyl-2-oxobutanoic acid + H2O <=> Tetrahydrofolate + 2-Dehydropantoate (R01226, EC 2.1.2.11). Catalysed by 3-methyl-2-oxobutanoate hydroxymethyltransferase: panB (K9M52_15445).
(3) 2-Dehydropantoate => (R)-Pantoate. Reaction R02472. No gene is listed for this step.
(4) New starting compound: L-Aspartate => beta-Alanine. L-Aspartate <=> beta-Alanine + CO2 (R00489, EC 4.1.1.11). Catalysed by aspartate 1-decarboxylase: K9M52_13490.
(5) (R)-Pantoate + beta-Alanine => Pantothenate. ATP + (R)-Pantoate + beta-Alanine <=> AMP + Diphosphate + Pantothenate (R02473, EC 6.3.2.1). Catalysed by pantoate--beta-alanine ligase: panC (K9M52_05330).

Molybdenum cofactor biosynthesis, GTP => molybdenum cofactor (module M00880, partly present):
(1) GTP => (8S)-3',8-Cyclo-7,8-dihydroguanosine 5'-triphosphate. GTP + S-Adenosyl-L-methionine + Reduced acceptor <=> (8S)-3',8-Cyclo-7,8-dihydroguanosine 5'-triphosphate + 5'-Deoxyadenosine + L-Methionine + Acceptor (R09394, EC 4.1.99.22). Catalysed by GTP 3',8-cyclase: moaA (K9M52_06820).
(2) (8S)-3',8-Cyclo-7,8-dihydroguanosine 5'-triphosphate => Precursor Z. (8S)-3',8-Cyclo-7,8-dihydroguanosine 5'-triphosphate + H2O <=> Precursor Z + Diphosphate (R11372, EC 4.6.1.17). Catalysed by cyclic pyranopterin monophosphate synthase: K9M52_06805, moaC (K9M52_06810).
(3) Precursor Z => Molybdopterin. Precursor Z + 2 Thiocarboxy-[sulfur-carrier protein] <=> Molybdopterin + 2 Sulfur-carrier protein (R09395, EC 2.8.1.12). Catalysed by molybdopterin synthase catalytic subunit: K9M52_06770, K9M52_14915.
(4) Molybdopterin => Adenylated molybdopterin. Reaction R09726. No gene is listed for this step.
(5) Adenylated molybdopterin => Molybdoenzyme molybdenum cofactor. Adenylated molybdopterin + Molybdate <=> Molybdoenzyme molybdenum cofactor + AMP + H2O (R09735, EC 2.10.1.1). Catalysed by molybdopterin molybdotransferase: K9M52_06815.

Coenzyme M biosynthesis (module M00358, partly present):
(1) Phosphoenolpyruvate => (2R)-O-Phospho-3-sulfolactate. (2R)-O-Phospho-3-sulfolactate <=> Sulfite + Phosphoenolpyruvate (R07476, EC 4.4.1.19). Catalysed by phosphosulfolactate synthase: K9M52_00385, K9M52_02775.
(2) (2R)-O-Phospho-3-sulfolactate => (2R)-3-Sulfolactate. (2R)-O-Phospho-3-sulfolactate + H2O <=> (2R)-3-Sulfolactate + Orthophosphate (R05789, EC 3.1.3.71). Catalysed by 2-phosphosulfolactate phosphatase: K9M52_15590.
(3) (2R)-3-Sulfolactate => 3-Sulfopyruvate. (2R)-3-Sulfolactate + NAD+ <=> 3-Sulfopyruvate + NADH + H+ (R07136, EC 1.1.1.337). Catalysed by L-2-hydroxycarboxylate dehydrogenase (NAD+): K9M52_14285.
(4) 3-Sulfopyruvate => Sulfoacetaldehyde. Reaction R05774. No gene is listed for this step.
(5) Sulfoacetaldehyde => Coenzyme M. Reaction R09153. No gene is listed for this step.

C1-unit interconversion, prokaryotes (module M00140, partly present):
(1) Tetrahydrofolate => 5,10-Methylenetetrahydrofolate. 5,10-Methylenetetrahydrofolate + Glycine + H2O <=> Tetrahydrofolate + L-Serine (R00945, EC 2.1.2.1). Catalysed by glycine hydroxymethyltransferase: K9M52_12480.
(2) 5,10-Methylenetetrahydrofolate <=> 5,10-Methenyltetrahydrofolate. 5,10-Methylenetetrahydrofolate + NADP+ <=> 5,10-Methenyltetrahydrofolate + NADPH (R01220, EC 1.5.1.5). Catalysed by methylenetetrahydrofolate dehydrogenase (NADP+) / methenyltetrahydrofolate cyclohydrolase: K9M52_05215.
(3) 5,10-Methenyltetrahydrofolate <=> 10-Formyltetrahydrofolate. 5,10-Methenyltetrahydrofolate + H2O <=> 10-Formyltetrahydrofolate + H+ (R01655, EC 3.5.4.9). Catalysed by methylenetetrahydrofolate dehydrogenase (NADP+) / methenyltetrahydrofolate cyclohydrolase: K9M52_05215.
(4) 10-Formyltetrahydrofolate => Tetrahydrofolate. Reaction R00943. No gene is listed for this step.

Further reactions:
- Uroporphyrinogen III => Precorrin 2. 2 S-Adenosyl-L-methionine + Uroporphyrinogen III <=> 2 S-Adenosyl-L-homocysteine + Precorrin 2 (R03194, EC 2.1.1.107). Catalysed by uroporphyrin-III C-methyltransferase: cobA (K9M52_12365), cobA (K9M52_14880).
- Demethylmenaquinol => Menaquinol. Demethylmenaquinol + S-Adenosyl-L-methionine <=> Menaquinol + S-Adenosyl-L-homocysteine (R09736, EC 2.1.1.163). Catalysed by demethylmenaquinone methyltransferase / 2-methoxy-6-polyprenyl-1,4-benzoquinol methylase: ubiE (K9M52_13220).
- 4-Hydroxybenzoate + all-trans-Polyprenyl diphosphate => 4-Hydroxy-3-polyprenylbenzoate. all-trans-Polyprenyl diphosphate + 4-Hydroxybenzoate <=> 4-Hydroxy-3-polyprenylbenzoate + Diphosphate (R05000, EC 2.5.1.39). Catalysed by 4-hydroxybenzoate polyprenyltransferase: ubiA (K9M52_17730).
- 4-Hydroxy-3-polyprenylbenzoate => 2-Polyprenylphenol. 2-Polyprenylphenol + CO2 <=> 4-Hydroxy-3-polyprenylbenzoate (R04985, EC 4.1.1.98). Catalysed by 4-hydroxy-3-polyprenylbenzoate decarboxylase: K9M52_15465; flavin prenyltransferase: K9M52_05950.
- 2-Methoxy-6-all-trans-polyprenyl-1,4-benzoquinol => 5-Methoxy-2-methyl-3-(all-trans-polyprenyl)benzene-1,4-diol. S-Adenosyl-L-methionine + 2-Methoxy-6-all-trans-polyprenyl-1,4-benzoquinol <=> S-Adenosyl-L-homocysteine + 5-Methoxy-2-methyl-3-(all-trans-polyprenyl)benzene-1,4-diol (R09737, EC 2.1.1.201). Catalysed by demethylmenaquinone methyltransferase / 2-methoxy-6-polyprenyl-1,4-benzoquinol methylase: ubiE.
- Cob(II)yrinate a,c diamide => Adenosyl cobyrinate a,c diamide. 2 ATP + 2 Cob(II)yrinate a,c diamide + [Reduced NADPH---hemoprotein reductase] <=> 2 Triphosphate + 2 Adenosyl cobyrinate a,c diamide + [Oxidized NADPH---hemoprotein reductase] (R12184, EC 2.5.1.17). Catalysed by cob(I)alamin adenosyltransferase: K9M52_06985.
- Coproporphyrin III => Fe-coproporphyrin III. Fe-coproporphyrin III + 2 H+ <=> Coproporphyrin III + Fe2+ (R11329, EC 4.99.1.9). Catalysed by protoporphyrin/coproporphyrin ferrochelatase: hemH.
- D-Fructose 6-phosphate => D-Mannose 6-phosphate. D-Mannose 6-phosphate <=> D-Fructose 6-phosphate (R00772, EC 5.3.1.8). Catalysed by mannose-6-phosphate isomerase: manA (K9M52_11640).
- UDP-glucose => UDP-glucuronate. UDP-glucose + H2O + 2 NAD+ <=> UDP-glucuronate + 2 NADH + 2 H+ (R00286, EC 1.1.1.22). Catalysed by UDPglucose 6-dehydrogenase: K9M52_15075.
- beta-D-Glucuronoside => D-Glucuronate. H2O + beta-D-Glucuronoside <=> D-Glucuronate + Alcohol (R01478, EC 3.2.1.31). Catalysed by beta-glucuronidase: K9M52_17670.
- L-Gulonate => L-Gulono-1,4-lactone. L-Gulono-1,4-lactone + H2O <=> L-Gulonate (R02933, EC 3.1.1.17). Catalysed by gluconolactonase: K9M52_09230.
- 2-Oxo-3-hydroxy-4-phosphobutanoate <=> O-Phospho-4-hydroxy-L-threonine. O-Phospho-4-hydroxy-L-threonine + 2-Oxoglutarate <=> 2-Oxo-3-hydroxy-4-phosphobutanoate + L-Glutamate (R05085, EC 2.6.1.52). Catalysed by phosphoserine aminotransferase: serC (K9M52_07320).
- 3-Amino-2-oxopropyl phosphate => Pyridoxine phosphate. 3-Amino-2-oxopropyl phosphate + 1-Deoxy-D-xylulose 5-phosphate <=> Pyridoxine phosphate + Orthophosphate + 2 H2O (R05838, EC 2.6.99.2). Catalysed by pyridoxine 5-phosphate synthase: K9M52_04780.
- Pyridoxine phosphate => Pyridoxal phosphate. Pyridoxine phosphate + Oxygen <=> Hydrogen peroxide + Pyridoxal phosphate (R00278, EC 1.4.3.5). Catalysed by pyridoxamine 5'-phosphate oxidase: pdxH (K9M52_03345).
- Dethiobiotin => Biotin. Dethiobiotin + Sulfur donor + 2 S-Adenosyl-L-methionine + 2 e- + 2 H+ <=> Biotin + 2 L-Methionine + 2 5'-Deoxyadenosine (R01078, EC 2.8.1.6). Catalysed by biotin synthase: bioB (K9M52_02660).
- Chorismate => 4-Amino-4-deoxychorismate. Chorismate + L-Glutamine <=> 4-Amino-4-deoxychorismate + L-Glutamate (R01716, EC 2.6.1.85). Catalysed by para-aminobenzoate synthetase component II: K9M52_12470; para-aminobenzoate synthetase component I: K9M52_12465.
- 4-Amino-4-deoxychorismate => 4-Aminobenzoate. 4-Amino-4-deoxychorismate <=> 4-Aminobenzoate + Pyruvate (R05553, EC 4.1.3.38). Catalysed by 4-amino-4-deoxychorismate lyase: K9M52_12460.
- Phylloquinone => Phylloquinol. Phylloquinone + NADH + H+ <=> Phylloquinol + NAD+ (R03816, EC 1.6.5.2). Catalysed by NAD(P)H dehydrogenase (quinone): K9M52_16990.
- Heme => Heme O. Heme + H2O + trans,trans-Farnesyl diphosphate <=> Heme O + Diphosphate (R07411, EC 2.5.1.141). Catalysed by heme o synthase: cyoE (K9M52_10430).
- Heme O => Heme A. Heme O + H2O + 2 Acceptor <=> Heme A + 2 Reduced acceptor (R07412, EC 1.17.99.9). Catalysed by heme a synthase: K9M52_08415.
- GTP => 7,8-Dihydroneopterin 3'-triphosphate. GTP + H2O <=> 7,8-Dihydroneopterin 3'-triphosphate + Formate (R00424, EC 3.5.4.16). Catalysed by GTP cyclohydrolase IA: folE (K9M52_09575).
- 7,8-Dihydroneopterin 3'-triphosphate => 6-Pyruvoyltetrahydropterin. 7,8-Dihydroneopterin 3'-triphosphate <=> 6-Pyruvoyltetrahydropterin + Triphosphate (R04286, EC 4.2.3.12). Catalysed by 6-pyruvoyltetrahydropterin/6-carboxytetrahydropterin synthase: K9M52_09580, K9M52_09585.
- 4-Methyl-5-(2-phosphooxyethyl)thiazole + 4-Amino-5-hydroxymethyl-2-methylpyrimidine diphosphate => Thiamin monophosphate. 4-Amino-5-hydroxymethyl-2-methylpyrimidine diphosphate + 4-Methyl-5-(2-phosphooxyethyl)thiazole <=> Diphosphate + Thiamin monophosphate (R03223, EC 2.5.1.3). Catalysed by thiamine-phosphate pyrophosphorylase: K9M52_02330, K9M52_02340.
- Menaquinone => Menaquinol. Menaquinone + H+ + NADH <=> Menaquinol + NAD+ (R02964, EC 1.6.5.2). Catalysed by NAD(P)H dehydrogenase (quinone): K9M52_16990.
- NAD+ => NADP+. ATP + NAD+ <=> ADP + NADP+ (R00104, EC 2.7.1.23). Catalysed by NAD+ kinase: K9M52_11450.
- Dihydrofolate <=> Folate. Dihydrofolate + NAD+ <=> Folate + NADH + H+ (R02235, EC 1.5.1.3). Catalysed by dihydrofolate reductase: K9M52_11625.
- Folate => Tetrahydrofolate. Tetrahydrofolate + 2 NAD+ <=> Folate + 2 NADH + 2 H+ (R00937, EC 1.5.1.3). Catalysed by dihydrofolate reductase: K9M52_11625.
- Tetrahydrofolate <=> THF-L-glutamate. ATP + Tetrahydrofolate + L-Glutamate <=> ADP + Orthophosphate + THF-L-glutamate (R00942, EC 6.3.2.17). Catalysed by dihydrofolate synthase / folylpolyglutamate synthase: K9M52_14035.
- Folate => Tetrahydrofolate. Tetrahydrofolate + 2 NADP+ <=> Folate + 2 NADPH + 2 H+ (R00940, EC 1.5.1.3). Catalysed by dihydrofolate reductase: K9M52_11625.
- Dihydrofolate <=> Folate. Dihydrofolate + NADP+ <=> Folate + NADPH + H+ (R02236, EC 1.5.1.3). Catalysed by dihydrofolate reductase: K9M52_11625.
- 4-Amino-5-hydroxymethyl-2-methylpyrimidine => 4-Amino-2-methyl-5-(phosphooxymethyl)pyrimidine. ATP + 4-Amino-5-hydroxymethyl-2-methylpyrimidine <=> ADP + 4-Amino-2-methyl-5-(phosphooxymethyl)pyrimidine (R03471, EC 2.7.1.49). Catalysed by hydroxymethylpyrimidine/phosphomethylpyrimidine kinase: K9M52_02335.
- Enzyme N6-(dihydrolipoyl)lysine <=> Enzyme N6-(lipoyl)lysine. Enzyme N6-(dihydrolipoyl)lysine + NAD+ <=> Enzyme N6-(lipoyl)lysine + NADH + H+ (R07618, EC 1.8.1.4). Catalysed by dihydrolipoyl dehydrogenase: lpdA (K9M52_02240).
- L-Methionine => S-Adenosyl-L-methionine. Orthophosphate + Diphosphate + S-Adenosyl-L-methionine <=> ATP + L-Methionine + H2O (R00177, EC 2.5.1.6). Catalysed by S-adenosylmethionine synthetase: metK (K9M52_05315).
- Nicotinate => Nicotinate D-ribonucleotide. Nicotinate D-ribonucleotide + Diphosphate + ADP + Orthophosphate <=> Nicotinate + 5-Phospho-alpha-D-ribose 1-diphosphate + ATP + H2O + H+ (R01724, EC 6.3.4.21). Catalysed by nicotinate phosphoribosyltransferase: pncB (K9M52_05935).
- Cob(I)alamin => Cobamide coenzyme. ATP + Cob(I)alamin <=> Triphosphate + Cobamide coenzyme (R01492, EC 2.5.1.17). Catalysed by cob(I)alamin adenosyltransferase: K9M52_06985.
- 3-(4-Hydroxyphenyl)pyruvate => Homogentisate. 3-(4-Hydroxyphenyl)pyruvate + Oxygen <=> Homogentisate + CO2 (R02521, EC 1.13.11.27). Catalysed by 4-hydroxyphenylpyruvate dioxygenase: hppD (K9M52_05125).
- L-Cysteine => [Enzyme]-S-sulfanylcysteine. [Enzyme]-cysteine + L-Cysteine <=> [Enzyme]-S-sulfanylcysteine + L-Alanine (R07460, EC 2.8.1.7). Catalysed by cysteine desulfurase: K9M52_14315, K9M52_16570.
- 7,8-Dihydrobiopterin => Tetrahydrobiopterin. Tetrahydrobiopterin + NADP+ <=> 7,8-Dihydrobiopterin + NADPH + H+ (R11765, EC 1.5.1.3). Catalysed by dihydrofolate reductase: K9M52_11625.
- THF-polyglutamate <=> THF-polyglutamate. ATP + THF-polyglutamate(n) + L-Glutamate <=> ADP + Orthophosphate + THF-polyglutamate(n+1) (R04241, EC 6.3.2.17). Catalysed by dihydrofolate synthase / folylpolyglutamate synthase: K9M52_14035.

Modules complete in this genome:
- Adenine ribonucleotide biosynthesis, IMP => ADP,ATP (M00049)
- Pyrimidine ribonucleotide biosynthesis, UMP => UDP/UTP,CDP/CTP (M00052)
- NAD biosynthesis, aspartate => quinolinate => NAD (M00115)
- Coenzyme A biosynthesis, pantothenate => CoA (M00120)
- Heme biosynthesis, plants and bacteria, glutamate => heme (M00121)
- Lipoic acid biosynthesis, plants and bacteria, octanoyl-ACP => dihydrolipoyl-E2/H (M00881)
- Menaquinone biosynthesis, futalosine pathway (M00930)
